One subsystem of Path2Models BMID000000140413, a genome-scale metabolic model of Pirellula staleyi (strain ATCC 27377 / DSM 6068 / ICPB 4128): 4 reactions and 4 genes.
The model assigns no subsystems; reactions are grouped by the KEGG pathway of their KEGG reaction, so a group may be only a fragment of its pathway. Arrows are two-way because the pipeline did not curate directions.

- H(+) + NADH(2-) + 3-oxoadipyl-CoA(5-) ⇌ 3-hydroxyadipyl-CoA + NAD(+) in the intracellular. (S)-3-hydroxyacyl-CoA:NAD+ oxidoreductase (EC 1.1.1.157, 1.1.1.35), encoded by Psta_1892.
- H2O + 2,3-didehydroadipoyl-CoA ⇌ 3-hydroxyadipyl-CoA in the intracellular. (3S)-3-hydroxyacyl-CoA hydro-lyase (EC 4.2.1.17), encoded by Psta_1892.
- H2O + NADP(+) + 6-oxohexanoate ⇌ 2 H(+) + adipate(2-) + NADPH in the intracellular. 6-oxohexanoate:NADP oxidoreductase (EC 1.2.1.4, 1.2.1.63), encoded by Psta_0398.
- H2O + hexano-6-lactone ⇌ H(+) + 6-hydroxyhexanoate in the intracellular. epsilon-Caprolactone lactonohydrolase (EC 3.1.1.-, 3.1.1.17), encoded by Psta_1780 or Psta_4311.

Subsystem: Caprolactam degradation